# Biosynthesis of secondary metabolites - Enterococcus faecium DO (part 2 of 2)
KEGG pathway efu01110
Organism: Enterococcus faecium DO (Prokaryotes > Bacteria > Bacilli > Enterococcus)
The steps and any description are KEGG's general ones. This genome's genes are matched to them by orthology.

## Further reactions
  2-Oxo-5-methylthiopentanoic acid <=> Homomethionine. 2-Oxo-5-methylthiopentanoic acid + L-Amino acid <=> Homomethionine + 2-Oxo acid (R08622, EC 2.6.1.-). Catalysed by branched-chain amino acid aminotransferase: ilvE.
  D-Glycerate <=> 2-Phospho-D-glycerate. D-Glycerate + ATP <=> 2-Phospho-D-glycerate + ADP (R08572, EC 2.7.1.165). Catalysed by glycerate 2-kinase: HMPREF0351_10653, glxK (HMPREF0351_12655).
  2-Phospho-D-glycerate <=> Phosphoenolpyruvate. 2-Phospho-D-glycerate <=> Phosphoenolpyruvate + H2O (R00658, EC 4.2.1.11). Catalysed by enolase 1/2/3: eno (HMPREF0351_12064).
  2-Phospho-D-glycerate <=> 3-Phospho-D-glycerate (R01518, EC 5.4.2.11). Catalysed by 2,3-bisphosphoglycerate-dependent phosphoglycerate mutase: gpmA (HMPREF0351_10048), gpmA3 (HMPREF0351_11575).
  Ammonia <=> Carbamoyl phosphate. ATP + Ammonia + HCO3- <=> ADP + Carbamoyl phosphate + H2O (R00150, EC 2.7.2.2). Catalysed by carbamate kinase: arcC (HMPREF0351_11692).
  Ammonia <=> L-Glutamine. L-Glutamine + H2O <=> L-Glutamate + Ammonia (R00256, EC 3.5.1.2, 6.3.5.5). Catalysed by glutaminase: glsA (HMPREF0351_11470); carbamoyl-phosphate synthase large subunit: carB; carbamoyl-phosphate synthase small subunit: carA; phosphoribosylformylglycinamidine synthase subunit PurQ / glutaminase: purQ (HMPREF0351_11208).
  L-Proline <=> (S)-1-Pyrroline-5-carboxylate. L-Proline + NAD+ <=> (S)-1-Pyrroline-5-carboxylate + NADH + H+ (R01248, EC 1.5.1.2). Catalysed by pyrroline-5-carboxylate reductase: proC (HMPREF0351_12587).
  L-Proline <=> (S)-1-Pyrroline-5-carboxylate. L-Proline + NADP+ <=> (S)-1-Pyrroline-5-carboxylate + NADPH + H+ (R01251, EC 1.5.1.2). Catalysed by pyrroline-5-carboxylate reductase: proC.
  ATP + Glycerol <=> ADP + sn-Glycerol 3-phosphate (R00847, EC 2.7.1.30). Catalysed by glycerol kinase: glpK (HMPREF0351_10386).
  Phosphatidate <=> CDP-diacylglycerol. CTP + Phosphatidate <=> Diphosphate + CDP-diacylglycerol (R01799, EC 2.7.7.41). Catalysed by phosphatidate cytidylyltransferase: cdsA (HMPREF0351_11681).
  Phosphatidate <=> 1-Acyl-sn-glycerol 3-phosphate. Phosphatidate + CoA <=> 1-Acyl-sn-glycerol 3-phosphate + Acyl-CoA (R02241, EC 2.3.1.51). Catalysed by 1-acyl-sn-glycerol-3-phosphate acyltransferase: plsC (HMPREF0351_12429).
  1,2-Diacyl-sn-glycerol <=> Phosphatidate. ATP + 1,2-Diacyl-sn-glycerol <=> ADP + Phosphatidate (R02240, EC 2.7.1.107). Catalysed by diacylglycerol kinase (ATP): dgkA (HMPREF0351_11604).
  ADP <=> ATP. ATP + NDP <=> ADP + Nucleoside triphosphate (R00331, EC 2.7.4.6). Catalysed by nucleoside-diphosphate kinase: ndk (HMPREF0351_10641).
  L-Glutamate 5-semialdehyde <=> L-Glutamyl 5-phosphate. L-Glutamate 5-semialdehyde + Orthophosphate + NADP+ <=> L-Glutamyl 5-phosphate + NADPH + H+ (R03313, EC 1.2.1.41). Catalysed by glutamate-5-semialdehyde dehydrogenase: proA (HMPREF0351_12610).
  sn-Glycerol 3-phosphate <=> Glycerone phosphate. sn-Glycerol 3-phosphate + NAD+ <=> Glycerone phosphate + NADH + H+ (R00842, EC 1.1.1.94). Catalysed by glycerol-3-phosphate dehydrogenase (NAD(P)+): gpsA (HMPREF0351_12010), gpsA2 (HMPREF0351_12237).
  sn-Glycerol 3-phosphate <=> Glycerone phosphate. sn-Glycerol 3-phosphate + NADP+ <=> Glycerone phosphate + NADPH + H+ (R00844, EC 1.1.1.94). Catalysed by glycerol-3-phosphate dehydrogenase (NAD(P)+): gpsA, gpsA2.
  sn-Glycerol 3-phosphate <=> Glycerone phosphate. sn-Glycerol 3-phosphate + Oxygen <=> Glycerone phosphate + Hydrogen peroxide (R00846, EC 1.1.3.21). Catalysed by alpha-glycerophosphate oxidase: glpA (HMPREF0351_10388).
  sn-Glycerol 3-phosphate <=> 1-Acyl-sn-glycerol 3-phosphate. Acyl phosphate + sn-Glycerol 3-phosphate <=> 1-Acyl-sn-glycerol 3-phosphate + Orthophosphate (R12241, EC 2.3.1.275). Catalysed by acyl phosphate:glycerol-3-phosphate acyltransferase: plsY (HMPREF0351_11144).
  D-Ribulose 5-phosphate <=> D-Xylulose 5-phosphate (R01529, EC 5.1.3.1). Catalysed by ribulose-phosphate 3-epimerase: rpe (HMPREF0351_12563).
  D-Fructose 6-phosphate <=> D-Fructose 1,6-bisphosphate. ATP + D-Fructose 6-phosphate <=> ADP + D-Fructose 1,6-bisphosphate (R00756, EC 2.7.1.11). Catalysed by 6-phosphofructokinase 1: pfkA (HMPREF0351_11001).
  D-Fructose 1,6-bisphosphate <=> Glycerone phosphate + D-Glyceraldehyde 3-phosphate (R01068, EC 4.1.2.13). Catalysed by fructose-bisphosphate aldolase, class II: fba (HMPREF0351_10367), fba2 (HMPREF0351_10721), fba3 (HMPREF0351_10727).
  D-Glyceraldehyde 3-phosphate <=> Glycerone phosphate (R01015, EC 5.3.1.1). Catalysed by triosephosphate isomerase (TIM): tpiA (HMPREF0351_12065).
  D-Glyceraldehyde 3-phosphate <=> 3-Phospho-D-glyceroyl phosphate. D-Glyceraldehyde 3-phosphate + Orthophosphate + NAD+ <=> 3-Phospho-D-glyceroyl phosphate + NADH + H+ (R01061, EC 1.2.1.12). Catalysed by glyceraldehyde 3-phosphate dehydrogenase (phosphorylating): gapA (HMPREF0351_11300), gap (HMPREF0351_12067).
  D-Glyceraldehyde 3-phosphate + D-Fructose 6-phosphate <=> D-Erythrose 4-phosphate + D-Xylulose 5-phosphate. D-Fructose 6-phosphate + D-Glyceraldehyde 3-phosphate <=> D-Erythrose 4-phosphate + D-Xylulose 5-phosphate (R01067, EC 2.2.1.1). Catalysed by transketolase: tktA (HMPREF0351_11311).
  D-Glyceraldehyde 3-phosphate + Sedoheptulose 7-phosphate <=> D-Xylulose 5-phosphate + D-Ribose 5-phosphate. Sedoheptulose 7-phosphate + D-Glyceraldehyde 3-phosphate <=> D-Ribose 5-phosphate + D-Xylulose 5-phosphate (R01641, EC 2.2.1.1). Catalysed by transketolase: tktA.
  D-Ribose 5-phosphate <=> 5-Phospho-alpha-D-ribose 1-diphosphate. ATP + D-Ribose 5-phosphate <=> AMP + 5-Phospho-alpha-D-ribose 1-diphosphate (R01049, EC 2.7.6.1). Catalysed by ribose-phosphate pyrophosphokinase: prsA (HMPREF0351_10551), prsA4 (HMPREF0351_12579).
  D-Ribose 5-phosphate <=> D-Ribulose 5-phosphate (R01056, EC 5.3.1.6). Catalysed by ribose 5-phosphate isomerase A: rpiA (HMPREF0351_10051).
  D-Fructose 6-phosphate <=> D-Fructose 1,6-bisphosphate. D-Fructose 1,6-bisphosphate + H2O <=> D-Fructose 6-phosphate + Orthophosphate (R00762, EC 3.1.3.11). Catalysed by fructose-1,6-bisphosphatase III: fbp (HMPREF0351_12098).
  2-Oxoadipate <=> Glutaryl-CoA. 2-Oxoadipate + CoA + NAD+ <=> Glutaryl-CoA + CO2 + NADH + H+ (R01933, EC 1.2.1.-). Catalysed by dihydrolipoyl dehydrogenase: lpdA.
  2,3,4,5-Tetrahydrodipicolinate <=> N-Acetyl-L-2-amino-6-oxopimelate. 2,3,4,5-Tetrahydrodipicolinate + Acetyl-CoA + H2O <=> N-Acetyl-L-2-amino-6-oxopimelate + CoA (R04364, EC 2.3.1.89). Catalysed by tetrahydrodipicolinate N-acetyltransferase: dapD (HMPREF0351_10480).
  L-Arginine <=> L-Citrulline. L-Arginine + H2O <=> L-Citrulline + Ammonia (R00552, EC 3.5.3.6). Catalysed by arginine deiminase: arcA (HMPREF0351_11694).
  Prephenate <=> 3-(4-Hydroxyphenyl)pyruvate. Prephenate + NAD+ <=> 3-(4-Hydroxyphenyl)pyruvate + CO2 + NADH + H+ (R01728, EC 1.3.1.12). Catalysed by prephenate dehydrogenase: tyrA (HMPREF0351_11590).
  D-Glucose 1-phosphate <=> alpha-D-Glucose 6-phosphate (R00959, EC 5.4.2.2). Catalysed by phosphoglucomutase: pgm (HMPREF0351_11939), pgm2 (HMPREF0351_11988).
  alpha-D-Glucose 6-phosphate <=> beta-D-Glucose 6-phosphate (R02739, EC 5.3.1.9). Catalysed by glucose-6-phosphate isomerase: pgi (HMPREF0351_11738).
  beta-D-Glucose 6-phosphate <=> D-Glucono-1,5-lactone 6-phosphate. beta-D-Glucose 6-phosphate + NADP+ <=> D-Glucono-1,5-lactone 6-phosphate + NADPH + H+ (R02736, EC 1.1.1.363, 1.1.1.49). Catalysed by glucose-6-phosphate 1-dehydrogenase: zwf (HMPREF0351_10803).
  D-Glucono-1,5-lactone 6-phosphate <=> 6-Phospho-D-gluconate. D-Glucono-1,5-lactone 6-phosphate + H2O <=> 6-Phospho-D-gluconate (R02035, EC 3.1.1.31). Catalysed by 6-phosphogluconolactonase: HMPREF0351_12327.
  6-Phospho-D-gluconate <=> D-Ribulose 5-phosphate. 6-Phospho-D-gluconate + NADP+ <=> D-Ribulose 5-phosphate + CO2 + NADPH + H+ (R01528, EC 1.1.1.44). Catalysed by 6-phosphogluconate dehydrogenase: gnd (HMPREF0351_11006), gnd2 (HMPREF0351_11513).
  6-Phospho-D-gluconate <=> D-Ribulose 5-phosphate. 6-Phospho-D-gluconate + NAD+ <=> D-Ribulose 5-phosphate + CO2 + NADH + H+ (R10221, EC 1.1.1.343). Catalysed by 6-phosphogluconate dehydrogenase: gnd, gnd2.
  beta-D-Glucose 6-phosphate <=> D-Glucono-1,5-lactone 6-phosphate. beta-D-Glucose 6-phosphate + NAD+ <=> D-Glucono-1,5-lactone 6-phosphate + NADH + H+ (R10907, EC 1.1.1.363). Catalysed by glucose-6-phosphate 1-dehydrogenase: zwf.
  alpha-D-Glucose 6-phosphate <=> beta-D-Fructose 6-phosphate (R02740, EC 5.3.1.9). Catalysed by glucose-6-phosphate isomerase: pgi.
  alpha-D-Glucose 6-phosphate <=> D-Fructose 6-phosphate (R13199, EC 5.3.1.9). Catalysed by glucose-6-phosphate isomerase: pgi.
  D-Glucose 1-phosphate <=> D-Glucose 6-phosphate (R08639, EC 5.4.2.2). Catalysed by phosphoglucomutase: pgm, pgm2.
  D-Glucose 6-phosphate <=> D-Glucose. ATP + D-Glucose <=> ADP + D-Glucose 6-phosphate (R00299, EC 2.7.1.2). Catalysed by glucokinase: glcK (HMPREF0351_11707).
  D-Gluconic acid <=> 6-Phospho-D-gluconate. ATP + D-Gluconic acid <=> ADP + 6-Phospho-D-gluconate (R01737, EC 2.7.1.12). Catalysed by gluconokinase: gntK (HMPREF0351_12651).
  D-Glucose 6-phosphate <=> D-Fructose 6-phosphate (R00771, EC 5.3.1.9). Catalysed by glucose-6-phosphate isomerase: pgi.
  1D-myo-Inositol 3-phosphate <=> myo-Inositol. 1D-myo-Inositol 3-phosphate + H2O <=> myo-Inositol + Orthophosphate (R01187, EC 3.1.3.25). Catalysed by myo-inositol-1(or 4)-monophosphatase: suhB (HMPREF0351_11230).
  Starch <=> Maltose + Dextrin. Starch <=> Dextrin + Maltose (R02112, EC 3.2.1.133). Catalysed by cyclomaltodextrinase / maltogenic alpha-amylase / neopullulanase: nplT (HMPREF0351_11439).
  Maltodextrin <=> Maltose. Maltodextrin + H2O <=> Maltose (R11262, EC 3.2.1.133). Catalysed by cyclomaltodextrinase / maltogenic alpha-amylase / neopullulanase: nplT.
  Aminofructose 6-phosphate <=> Iminoerythrose 4-phosphate. Aminofructose 6-phosphate + D-Ribose 5-phosphate <=> Iminoerythrose 4-phosphate + Sedoheptulose 7-phosphate (R06590, EC 2.2.1.1). Catalysed by transketolase: tktA.
  AMP <=> ADP. ATP + AMP <=> 2 ADP (R00127, EC 2.7.4.3). Catalysed by adenylate kinase: adk (HMPREF0351_10079).
  IMP <=> 1-(5'-Phosphoribosyl)-5-formamido-4-imidazolecarboxamide. IMP + H2O <=> 1-(5'-Phosphoribosyl)-5-formamido-4-imidazolecarboxamide (R01127, EC 3.5.4.10). Catalysed by phosphoribosylaminoimidazolecarboxamide formyltransferase / IMP cyclohydrolase: purH (HMPREF0351_11213).
  IMP <=> Xanthosine 5'-phosphate. IMP + NAD+ + H2O <=> Xanthosine 5'-phosphate + NADH + H+ (R01130, EC 1.1.1.205). Catalysed by IMP dehydrogenase: guaB (HMPREF0351_12690).
  Xanthosine 5'-phosphate <=> Xanthine. Xanthosine 5'-phosphate + Diphosphate <=> Xanthine + 5-Phospho-alpha-D-ribose 1-diphosphate (R02142, EC 2.4.2.22, 2.4.2.8). Catalysed by hypoxanthine phosphoribosyltransferase: hpt (HMPREF0351_12546); xanthine phosphoribosyltransferase: xpt (HMPREF0351_11199).
  Xanthosine <=> Xanthine. Xanthosine + Orthophosphate <=> Xanthine + alpha-D-Ribose 1-phosphate (R02297, EC 2.4.2.1). Catalysed by purine-nucleoside phosphorylase: deoD (HMPREF0351_10046); purine-nucleoside phosphorylase: deoD2 (HMPREF0351_10047).
  L-Asparagine <=> L-Aspartate. L-Asparagine + H2O <=> L-Aspartate + Ammonia (R00485, EC 3.5.1.1). Catalysed by L-asparaginase: ansA (HMPREF0351_12194).
  L-Asparagine <=> L-Aspartate. ATP + L-Aspartate + L-Glutamine + H2O <=> AMP + Diphosphate + L-Asparagine + L-Glutamate (R00578, EC 6.3.5.4). Catalysed by asparagine synthase (glutamine-hydrolysing): asnB (HMPREF0351_11718).
  (S)-Lactate <=> Pyruvate. (S)-Lactate + NAD+ <=> Pyruvate + NADH + H+ (R00703, EC 1.1.1.27). Catalysed by L-lactate dehydrogenase: HMPREF0351_11377, ldh (HMPREF0351_12554).
  Ethanol <=> Acetaldehyde. Ethanol + NAD+ <=> Acetaldehyde + NADH + H+ (R00754, EC 1.1.1.1). Catalysed by S-(hydroxymethyl)glutathione dehydrogenase / alcohol dehydrogenase: fdh (HMPREF0351_10336); acetaldehyde dehydrogenase / alcohol dehydrogenase: aad (HMPREF0351_10204).
  5-Phosphoribosylamine <=> 5-Phospho-alpha-D-ribose 1-diphosphate. 5-Phosphoribosylamine + Diphosphate + L-Glutamate <=> L-Glutamine + 5-Phospho-alpha-D-ribose 1-diphosphate + H2O (R01072, EC 2.4.2.14). Catalysed by amidophosphoribosyltransferase: purF (HMPREF0351_11210).
  L-Leucine <=> 4-Methyl-2-oxopentanoate. L-Leucine + 2-Oxoglutarate <=> 4-Methyl-2-oxopentanoate + L-Glutamate (R01090, EC 2.6.1.42). Catalysed by branched-chain amino acid aminotransferase: ilvE.
  alpha-D-Glucose <=> beta-D-Glucose (R01602, EC 5.1.3.3). Catalysed by aldose 1-epimerase: galM (HMPREF0351_10416), galM2 (HMPREF0351_10448), galM3 (HMPREF0351_10491).
  beta-D-Glucose <=> beta-D-Glucose 6-phosphate. ATP + beta-D-Glucose <=> ADP + beta-D-Glucose 6-phosphate (R01600, EC 2.7.1.2). Catalysed by glucokinase: glcK.
  Apo-[acyl-carrier protein] <=> Acyl-carrier protein. CoA + Apo-[acyl-carrier protein] <=> Adenosine 3',5'-bisphosphate + Acyl-carrier protein (R01625, EC 2.7.8.7). Catalysed by holo-[acyl-carrier protein] synthase: acpS (HMPREF0351_10181).
  alpha-D-Glucose <=> alpha-D-Glucose 6-phosphate. ATP + alpha-D-Glucose <=> ADP + alpha-D-Glucose 6-phosphate (R01786, EC 2.7.1.2). Catalysed by glucokinase: glcK.
  5-Phosphoribosylamine <=> 5'-Phosphoribosylglycinamide. ATP + 5-Phosphoribosylamine + Glycine <=> ADP + Orthophosphate + 5'-Phosphoribosylglycinamide (R04144, EC 6.3.4.13). Catalysed by phosphoribosylamine---glycine ligase: purD (HMPREF0351_11214).
  5'-Phosphoribosylglycinamide <=> 5'-Phosphoribosyl-N-formylglycinamide. 10-Formyltetrahydrofolate + 5'-Phosphoribosylglycinamide <=> Tetrahydrofolate + 5'-Phosphoribosyl-N-formylglycinamide (R04325, EC 2.1.2.2). Catalysed by phosphoribosylglycinamide formyltransferase 1: purN (HMPREF0351_11212).
  5'-Phosphoribosyl-N-formylglycinamide <=> 2-(Formamido)-N1-(5'-phosphoribosyl)acetamidine. ATP + 5'-Phosphoribosyl-N-formylglycinamide + L-Glutamine + H2O <=> ADP + Orthophosphate + 2-(Formamido)-N1-(5'-phosphoribosyl)acetamidine + L-Glutamate (R04463, EC 6.3.5.3). Catalysed by phosphoribosylformylglycinamidine synthase subunit PurS: purS (HMPREF0351_11207); phosphoribosylformylglycinamidine synthase subunit PurQ / glutaminase: purQ; phosphoribosylformylglycinamidine synthase subunit PurL: purL (HMPREF0351_11209).
  2-(Formamido)-N1-(5'-phosphoribosyl)acetamidine <=> Aminoimidazole ribotide. ATP + 2-(Formamido)-N1-(5'-phosphoribosyl)acetamidine <=> ADP + Orthophosphate + Aminoimidazole ribotide (R04208, EC 6.3.3.1). Catalysed by phosphoribosylformylglycinamidine cyclo-ligase: purM (HMPREF0351_11211).
  Aminoimidazole ribotide <=> 5-Carboxyamino-1-(5-phospho-D-ribosyl)imidazole. ATP + Aminoimidazole ribotide + HCO3- <=> ADP + Orthophosphate + 5-Carboxyamino-1-(5-phospho-D-ribosyl)imidazole (R07404, EC 6.3.4.18). Catalysed by 5-(carboxyamino)imidazole ribonucleotide synthase: purK (HMPREF0351_11203).
  5-Carboxyamino-1-(5-phospho-D-ribosyl)imidazole <=> 1-(5-Phospho-D-ribosyl)-5-amino-4-imidazolecarboxylate (R07405, EC 5.4.99.18). Catalysed by 5-(carboxyamino)imidazole ribonucleotide mutase: purE (HMPREF0351_11202).
  1-(5-Phospho-D-ribosyl)-5-amino-4-imidazolecarboxylate <=> 1-(5'-Phosphoribosyl)-5-amino-4-(N-succinocarboxamide)-imidazole. ATP + 1-(5-Phospho-D-ribosyl)-5-amino-4-imidazolecarboxylate + L-Aspartate <=> ADP + Orthophosphate + 1-(5'-Phosphoribosyl)-5-amino-4-(N-succinocarboxamide)-imidazole (R04591, EC 6.3.2.6). Catalysed by phosphoribosylaminoimidazole-succinocarboxamide synthase: purC (HMPREF0351_11206).
  1-(5'-Phosphoribosyl)-5-amino-4-(N-succinocarboxamide)-imidazole <=> 1-(5'-Phosphoribosyl)-5-amino-4-imidazolecarboxamide. 1-(5'-Phosphoribosyl)-5-amino-4-(N-succinocarboxamide)-imidazole <=> Fumarate + 1-(5'-Phosphoribosyl)-5-amino-4-imidazolecarboxamide (R04559, EC 4.3.2.2). Catalysed by adenylosuccinate lyase: purB (HMPREF0351_11204).
  1-(5'-Phosphoribosyl)-5-amino-4-imidazolecarboxamide <=> 1-(5'-Phosphoribosyl)-5-formamido-4-imidazolecarboxamide. 10-Formyltetrahydrofolate + 1-(5'-Phosphoribosyl)-5-amino-4-imidazolecarboxamide <=> Tetrahydrofolate + 1-(5'-Phosphoribosyl)-5-formamido-4-imidazolecarboxamide (R04560, EC 2.1.2.3). Catalysed by phosphoribosylaminoimidazolecarboxamide formyltransferase / IMP cyclohydrolase: purH.
  N6-Acetyl-LL-2,6-diaminoheptanedioate <=> N-Acetyl-L-2-amino-6-oxopimelate. N6-Acetyl-LL-2,6-diaminoheptanedioate + 2-Oxoglutarate <=> N-Acetyl-L-2-amino-6-oxopimelate + L-Glutamate (R04467, EC 2.6.1.-). Catalysed by aminotransferase: aspC (HMPREF0351_10484).
  Links Sinigrin and Sinigrin-6-phosphate. Sinigrin + Protein N(pi)-phospho-L-histidine <=> Sinigrin-6-phosphate + Protein histidine (R13791, EC 2.7.1.-). Catalysed by beta-glucoside PTS system EIICBA component: bglP (HMPREF0351_10379), bglPA (HMPREF0351_10450), bglP2 (HMPREF0351_11993), bglF (HMPREF0351_12921).
  UDP-glucose <=> D-Glucose 1-phosphate. UTP + D-Glucose 1-phosphate <=> Diphosphate + UDP-glucose (R00289, EC 2.7.7.9). Catalysed by UTP--glucose-1-phosphate uridylyltransferase: galU (HMPREF0351_12009), galU2 (HMPREF0351_12236).
  D-Fructose <=> D-Fructose 6-phosphate. ATP + D-Fructose <=> ADP + D-Fructose 6-phosphate (R00760, EC 2.7.1.4). Catalysed by fructokinase: cscK (HMPREF0351_10292), cscK2 (HMPREF0351_10709), frk (HMPREF0351_11797), cscK3 (HMPREF0351_12497), HMPREF0351_13042.
  Sucrose <=> D-Fructose. Sucrose + H2O <=> D-Fructose + D-Glucose (R00801, EC 3.2.1.20, 3.2.1.26). Catalysed by alpha-glucosidase: malA (HMPREF0351_11408); beta-fructofuranosidase: HMPREF0351_11791, HMPREF0351_11800.
  Enzyme N6-(dihydrolipoyl)lysine + NAD+ <=> Enzyme N6-(lipoyl)lysine + NADH + H+ (R07618, EC 1.8.1.4). Catalysed by dihydrolipoyl dehydrogenase: lpdA.
  Sinigrin-6-phosphate + H2O <=> Allyl isothiocyanate + Sulfate + D-Glucose 6-phosphate (R13792, EC 3.2.1.86). Catalysed by 6-phospho-beta-glucosidase: HMPREF0351_10330, bglH (HMPREF0351_10377), bglA (HMPREF0351_10380), bglH2 (HMPREF0351_10627), HMPREF0351_10637, bglB (HMPREF0351_11061), ascB (HMPREF0351_11990), bglB2 (HMPREF0351_12275), bglH3 (HMPREF0351_12922).

## Other genes on the map
  plsX (HMPREF0351_10094): fatty acid/phospholipid synthesis protein PlsX [K03621; EC 2.3.1.274]

## Modules complete in this genome
  Cysteine biosynthesis, serine => cysteine (M00021)
  C10-C20 isoprenoid biosynthesis, bacteria (M00364)
  Pantothenate biosynthesis, valine/L-aspartate => pantothenate (M00119)
  dTDP-L-Rha biosynthesis, Glc-1P => dTDP-L-Rha (M00793)
